One subsystem of Path2Models BMID000000142765, a genome-scale metabolic model of Corynebacterium halotolerans YIM 70093 = DSM 44683: 2 reactions and 2 genes.
The model assigns no subsystems; reactions are grouped by the KEGG pathway of their KEGG reaction, so a group may be only a fragment of its pathway. Arrows are two-way because the pipeline did not curate directions.

- H2O + 2,3-didehydroadipoyl-CoA <-> 3-hydroxyadipyl-CoA in the intracellular. (3S)-3-hydroxyacyl-CoA hydro-lyase (EC 4.2.1.17), encoded by A605_07735.
- H(+) + NADH(2-) + 3-oxoadipyl-CoA(5-) <-> 3-hydroxyadipyl-CoA + NAD(+) in the intracellular. (S)-3-hydroxyacyl-CoA:NAD+ oxidoreductase (EC 1.1.1.157, 1.1.1.35), encoded by A605_13675.

Subsystem: Caprolactam degradation